A KEGG organism pathway
Organism: Escherichia coli O157:H7 Xuzhou21 (EHEC) (Prokaryotes > Bacteria > Enterobacteria > Escherichia)
Derived from the reference map by orthology, which does not show that the pathway is active here.

Reaction sequence 1:
1) Sulfate => Adenylyl sulfate. ATP + Sulfate <=> Diphosphate + Adenylyl sulfate (R00529, EC 2.7.7.4). Catalysed by sulfate adenylyltransferase subunit 1: cysN (CDCO157_3365); sulfate adenylyltransferase subunit 2: CDCO157_3366.
2) Adenylyl sulfate => 3'-Phosphoadenylyl sulfate. ATP + Adenylyl sulfate <=> ADP + 3'-Phosphoadenylyl sulfate (R00509, EC 2.7.1.25). Catalysed by adenylylsulfate kinase: CDCO157_3364.
3) 3'-Phosphoadenylyl sulfate => Sulfite. Thioredoxin + 3'-Phosphoadenylyl sulfate <=> Thioredoxin disulfide + Sulfite + Adenosine 3',5'-bisphosphate (R02021, EC 1.8.4.8). Catalysed by phosphoadenosine phosphosulfate reductase: CDCO157_3377.
4) Sulfite => Hydrogen sulfide. Hydrogen sulfide + 3 NADP+ + 3 H2O <=> Sulfite + 3 NADPH + 3 H+ (R00858, EC 1.8.1.2). Catalysed by sulfite reductase (NADPH) flavoprotein alpha-component: cysJ (CDCO157_3379); sulfite reductase (NADPH) hemoprotein beta-component: CDCO157_3378.

Further reactions:
  Hydrogen sulfide => L-Cysteine. O-Acetyl-L-serine + Hydrogen sulfide <=> L-Cysteine + Acetate (R00897, EC 2.5.1.47). Catalysed by cysteine synthase: CDCO157_3051.

The pathway described above: Sulfur cycle - Escherichia coli O157:H7 Xuzhou21 (EHEC)
KEGG pathway elx01320
Class: Pathway map

Sulfur is one of the six most common chemical elements CHNOPS that constitute living organisms. This map shows a biogeochemical cycle of sulfur compounds and how different microorganisms are responsible for chemical transformations under different environments including atmospheric, hydrospheric and lithospheric environments. Details of chemical reactions and responsible enzymes are shown in map00920 for Sulfur metabolism. Here chemical transformations are represented by KEGG modules, including sulfur reduction from elemental sulfur to hydrogen sulfide by sulfur-reducing bacteria and archaea, sulfide oxidation from hydrogen sulfide to elemental sulfur by sulfur-oxidizing phototrophs, sulfur oxidataion from thiosulfate to sulfate by sulfur-oxidizing chemotrophs, dissimilatory sulfate reduction by sulfate-reducing bacteria and archaea, and assimilatory sulfate reduction by both prokaryotes and eukaryotes excluding animals.

Modules complete in this genome:
  Cysteine biosynthesis, serine => cysteine (M00021)
  Assimilatory sulfate reduction, sulfate => H2S (M00176)
